One subsystem of AGORA2 Sarcina nov ERR2230149, a genome-scale metabolic model of Sarcina nov ERR2230149, version 2.01: 9 reactions and 5 genes.

reaction | equation | compartment | EC | gene rule | PMID
acyl-CoA dehydrogenase (Isobutiryl-CoA) | 2 isobutyryl-CoA(4-) + O2 => 2 2-Methylprop-2-enoyl-CoA + 2 H2O | cytosol | 1.3.8.1 | ERR2230149.contigs.RAST.CDS.491 or ERR2230149.contigs.RAST.CDS.451 | -
3 hydroxyisobutyrate dehydrogenase | 3-hydroxy-2-methylpropanoate + NAD+ => 2-methyl-3-oxopropanoate + H+ + NADH | cytosol | 1.1.1.31 | ERR2230149.contigs.RAST.CDS.448 | -
Isoleucine Transaminase | 2-Oxoglutarate + L-isoleucine <=> 3-methyl-2-oxopentanoate + L-glutamate | cytosol | 2.6.1.42 | ERR2230149.contigs.RAST.CDS.2308 | -
2-oxoisovalerate dehydrogenase (acylating; 3-methyl-2-oxopentanoate) | 3-methyl-2-oxopentanoate + CoA + NAD+ => 2-methylbutanoyl-CoA(4-) + CO2 + NADH | cytosol | 1.2.1.25 | - | -
(S)-2-methylbutanoyl-CoA:oxygen 2,3-oxidoreductase | 2 2-methylbutanoyl-CoA(4-) + O2 => 2 2-methylcrotonoyl-CoA(4-) + 2 H2O | cytosol | 1.3.8.1 | ERR2230149.contigs.RAST.CDS.451 or ERR2230149.contigs.RAST.CDS.491 | -
Leucine Transaminase | 2-Oxoglutarate + L-leucine <=> 4-methyl-2-oxopentanoate + L-glutamate | cytosol | 2.6.1.42, 2.6.1.6, 2.6.1.67 | ERR2230149.contigs.RAST.CDS.2308 | -
2-oxoisovalerate dehydrogenase (acylating; 4-methyl-2-oxopentaoate) | 4-methyl-2-oxopentanoate + CoA + NAD+ <=> CO2 + Isovaleryl-CoA + NADH | cytosol | 1.2.1.25 | - | -
Valine Transaminase | 2-Oxoglutarate + L-valine <=> 3-methyl-2-oxobutanoate + L-glutamate | cytosol | 2.6.1.42, 2.6.1.6 | ERR2230149.contigs.RAST.CDS.2308 | -
2-Methylacetyl-CoA thiolase | 2-methylacetoacetyl-CoA(4-) + CoA => Acetyl-CoA + Propanoyl-CoA | cytosol | 2.3.1.16 | ERR2230149.contigs.RAST.CDS.2980 | -

Genes: ERR2230149.contigs.RAST.CDS.451, ERR2230149.contigs.RAST.CDS.491, ERR2230149.contigs.RAST.CDS.448, ERR2230149.contigs.RAST.CDS.2308, ERR2230149.contigs.RAST.CDS.2980

Subsystem: Valine, leucine, and isoleucine metabolism